One subsystem of Generated by homology with MetaCyc database (JunGeng/Microbiota-D3), a genome-scale metabolic model of Bifidobacterium catenulatum DSM 16992 = JCM 1194 = LMG 11043: 3 reactions and 5 genes.

reaction | equation | compartment | EC | gene rule | PMID
alanine aminotransferase;alanine:2-oxoglutarate aminotransferase;alanine transaminase;glutamatemdashpyruvate aminotransferase;L-alanine:2-oxoglutarate aminotransferase | 2-oxoglutarate + L-alanine ⇌ L-glutamate + pyruvate | system | 2.6.1.2 | BBCT_RS04780 [WP_003834798.1] or BBCT_RS05405 [WP_033513393.1] | -
aspartate aminotransferase;aspartate transaminase | 2-oxoglutarate + L-aspartate ⇌ L-glutamate + oxaloacetate | system | 2.6.1.1 | BBCT_RS01150 [WP_003836130.1] or BBCT_RS00885 [WP_003836241.1] | -
phosphoenolpyruvate carboxylase | hydrogencarbonate + phosphoenolpyruvate → oxaloacetate + phosphate | system | 4.1.1.31 | BBCT_RS00085 [WP_003833568.1] | -

Genes: BBCT_RS04780, BBCT_RS05405, BBCT_RS01150, BBCT_RS00885, BBCT_RS00085

Subsystem: C4 photosynthetic carbon assimilation cycle, PEPCK type